Cardiolipin Biosynthesis CL(13:0/a-15:0/i-16:0/25:0) (SMP0623949)

Organism: Rattus norvegicus
Category: Metabolite Pathway / Metabolic
Propagated by homology from SMP0196657

Summary
Cardiolipin (CL) is an important component of the inner mitochondrial membrane where it constitutes about 20% of the total lipid composition. It is essential for the optimal function of numerous enzymes that are involved in mitochondrial energy metabolism (Wikipedia). Cardiolipin biosynthesis occurs mainly in the mitochondria, but there also exists an alternative synthesis route for CDP-diacylglycerol that takes place in the endoplasmic reticulum. This second route may supplement this pathway. All membrane-localized enzymes are coloured dark green in the image. First, dihydroxyacetone phosphate (or glycerone phosphate) from glycolysis is used by the cytosolic enzyme glycerol-3-phosphate dehydrogenase [NAD(+)] to synthesize sn-glycerol 3-phosphate. Second, the mitochondrial outer membrane enzyme glycerol-3-phosphate acyltransferase esterifies an acyl-group to the sn-1 position of sn-glycerol 3-phosphate to form 1-acyl-sn-glycerol 3-phosphate (lysophosphatidic acid or LPA). Third, the enzyme 1-acyl-sn-glycerol-3-phosphate acyltransferase converts LPA into phosphatidic acid (PA or 1,2-diacyl-sn-glycerol 3-phosphate) by esterifying an acyl-group to the sn-2 position of the glycerol backbone. PA is then transferred to the inner mitochondrial membrane to continue cardiolipin synthesis. Fourth, magnesium-dependent phosphatidate cytidylyltransferase catalyzes the conversion of PA into CDP-diacylglycerol. Fifth, CDP-diacylglycerol--glycerol-3-phosphate 3-phosphatidyltransferase synthesizes phosphatidylglycerophosphate (PGP). Sixth, phosphatidylglycerophosphatase and protein-tyrosine phosphatase dephosphorylates PGP to form phosphatidylglycerol (PG). Last, cardiolipin synthase catalyzes the synthesis of cardiolipin by transferring a phosphatidyl group from a second CDP-diacylglycerol to PG. It requires a divalent metal cation cofactor.

References
PMID 15057822, PMID 22673903, PMID 15489334, PMID 15632090